Caprolactam degradation in Croceibacter atlanticus (strain ATCC BAA-628 / HTCC2559 / KCTC 12090)
Subsystem of Path2Models BMID000000141338, a genome-scale metabolic model of Croceibacter atlanticus (strain ATCC BAA-628 / HTCC2559 / KCTC 12090). It holds 3 reactions and 6 genes.
The model assigns no subsystems; reactions are grouped by the KEGG pathway of their KEGG reaction, so a group may be only a fragment of its pathway. Arrows are two-way because the pipeline did not curate directions.

- H(+) + NADH(2-) + 3-oxoadipyl-CoA(5-) <-> 3-hydroxyadipyl-CoA + NAD(+) in the intracellular. (S)-3-hydroxyacyl-CoA:NAD+ oxidoreductase (EC 1.1.1.157, 1.1.1.35), encoded by CA2559_RS05335 or CA2559_RS09415 or MetaCyc_GHTE_1079_MONOMER or MetaCyc_GHTE_1257_MONOMER or MetaCyc_GHTE_1914_MONOMER. KEGG R06941.
- H(+) + NADH(2-) + 6-oxohexanoate <-> 6-hydroxyhexanoate + NAD(+) in the intracellular. 6-Hydroxyhexanoate:NAD oxidoreductase (EC 1.1.1.258), encoded by CA2559_RS11155. KEGG R05283.
- H(+) + NADPH + 6-oxohexanoate <-> 6-hydroxyhexanoate + NADP(+) in the intracellular. 6-Hydroxyhexanoate:NADP+ oxidoreductase (EC 1.1.1.2), encoded by CA2559_RS11155. KEGG R05231.

Genes: CA2559_RS05335, CA2559_RS09415, MetaCyc_GHTE_1079_MONOMER, MetaCyc_GHTE_1257_MONOMER, MetaCyc_GHTE_1914_MONOMER, CA2559_RS11155